One subsystem of iPiccel954 (pnnl/p_celeri_GEM), a genome-scale metabolic model of an organism or community that the file does not name: 33 reactions and 35 genes.

- Acetaldehyde + CoA + NAD+ -> Acetyl-CoA + NADH in the cytosol. Acetaldehyde dehydrogenase (acetylating) (EC 1.2.1.10), encoded by GENE4066631. Rhea 23288, 23289; KEGG R00228; MetaNetX MNXR95210.
- 2 Acetyl-CoA -> Acetoacetyl-CoA + CoA in the cytosol. Acetyl-CoA_C-acetyltransferase (EC 2.3.1.9), encoded by GENE4067387. Rhea 21036, 21037; KEGG R00238; MetaNetX MNXR95194.
- Acetyl-CoA + 2 NADH -> CoA + Ethanol + 2 NAD+ in the cytosol. acetaldehyde-CoA_dehydrogenase, encoded by GENE4066631 or GENE4066631. MetaNetX MNXR95226.
- Acetyl-CoA + ATP + Bicarbonate -> ADP + Malonyl-CoA + Phosphate in the cytosol. Acetyl-CoA_carboxylase, no gene assigned.
- Acetaldehyde + CoA + NAD+ -> Acetyl-CoA + NADH in the chloroplast. Acetaldehyde dehydrogenase (acetylating), chloroplast (EC 1.2.1.10), encoded by GENE4066631. Rhea 23288, 23289; KEGG R00228; MetaNetX MNXR95210.
- Acetyl-CoA + ATP + Bicarbonate -> ADP + Malonyl-CoA + Phosphate in the chloroplast. Acetyl-CoA_carboxylase (EC 6.4.1.2), encoded by GENE4068291 and (GENE2038492 or GENE2038442 or GENE4065316 or GENE4065894 or GENE4067618 or GENE4066235 or GENE4066869 or GENE4066936). Rhea 11308, 11309; KEGG R00742; MetaNetX MNXR95219.
- 3-Methyl-2-oxobutanoate + Acetyl-CoA + H2O -> 3-Carboxy-3-hydroxy-4-methylpentanoate + CoA in the chloroplast. 2-isopropylmalate synthase, chloroplast (EC 2.3.3.13), encoded by GENE4062792 or GENE4062792. Rhea 21524, 21525; KEGG R01213; MetaNetX MNXR100879.
- Acetaldehyde + NADPH -> Ethanol + NADP+ in the chloroplast. alcohol dehydrogenase (ethanol, NADP), chloroplast, no gene assigned.
- Acetaldehyde + NADPH -> Ethanol + NADP+ in the cytosol. alcohol dehydrogenase (ethanol, NADP), no gene assigned.
- Acetaldehyde + NADH -> Ethanol + NAD+ in the cytosol. alcohol dehydrogenase (ethanol: NAD) (EC 1.1.1.1, 1.1.1.71), encoded by GENE4066631 or GENE4066631 or GENE4066631. Rhea 25290, 25291; KEGG R00754; MetaNetX MNXR95725.
- Acetaldehyde + H2O + NAD+ -> Acetate + NADH in the cytosol. aldehyde dehydrogenase (acetaldehyde, NAD) (EC 1.2.1.3, 1.2.1.5), encoded by GENE4064502 or GENE4063301 or GENE4068543 or GENE4063811. Rhea 25294, 25295; KEGG R00710; MetaNetX MNXR95749.
- 2-Oxoglutarate + L-Aspartate -> L-Glutamate + Oxaloacetate in the cytosol. aspartate_aminotransferase (EC 2.6.1.1), encoded by GENE4066933 or GENE4066933 or GENE4064466 or GENE4064590 or GENE4067454. Rhea 21824, 21825; KEGG R00355; MetaNetX MNXR96079.
- H2O + (R)-S-Lactoylglutathione -> Reduced glutathione + D-Lactate in the mitochondrion. Hydroxyacylglutathione_hydrolase (EC 3.1.2.6), encoded by GENE4067386 or GENE4067386 or GENE4067386 or GENE4067386. Rhea 25245, 25246; KEGG R01736; MetaNetX MNXR100353.
- 2 Ferricytochrome c + D-Lactate -> 2 Ferrocytochrome c + Pyruvate in the mitochondrion. D-lactate dehydrogenase (cytochrome), no gene assigned.
- D-Lactate + NAD+ <-> NADH + Pyruvate in the mitochondrion. D-lactate_dehydrogenase (EC 1.1.1.28), encoded by GENE4066269 or GENE4063220. Rhea 16369, 16370; KEGG R00704; MetaNetX MNXR101037.
- L-Lactate + NAD+ <-> NADH + Pyruvate in the mitochondrion. L-lactate dehydrogenase, mitochondria (EC 1.1.1.27), no gene assigned. Rhea 23444, 23445; KEGG R00703; MetaNetX MNXR101040.
- CoA + Pyruvate -> Acetyl-CoA + Formate in the mitochondrion. Formate C-acetyltransferase, mitochondrial (EC 2.3.1.54), no gene assigned. Rhea 11844, 11845; KEGG R00212; MetaNetX MNXR102514.
- Acetyl-CoA + 2 NADH -> CoA + Ethanol + 2 NAD+ in the mitochondrion. acetaldehyde-CoA dehydrogenase, mitochondrial, encoded by GENE4066631 or GENE4066631. MetaNetX MNXR95226.
- Acetyl-CoA + Phosphate -> Acetyl phosphate + CoA in the mitochondrion. phosphotransacetylase,_mitochondrial (EC 2.3.1.8), encoded by GENE4067914 or GENE4067914 or GENE4067914. Rhea 19521, 19522; KEGG R00230; MetaNetX MNXR103319.
- Pyruvate -> Acetaldehyde + CO2 in the mitochondrion. pyruvate carboxy-lyase (acetaldehyde-forming) (EC 4.1.1.1), encoded by GENE4063602 or GENE4066071. Rhea 45484, 45485; KEGG R00224; MetaNetX MNXR103379.
- Acetaldehyde + NADH -> Ethanol + NAD+ in the mitochondrion. alcohol dehydrogenase (ethanol: NAD), mitochondrial (EC 1.1.1.1, 1.1.1.71), encoded by GENE4066631 or GENE4066631 or GENE4066631. Rhea 25290, 25291; KEGG R00754; MetaNetX MNXR95725.
- Acetaldehyde + H2O + NAD+ -> Acetate + NADH in the mitochondrion. aldehyde dehydrogenase (acetaldehyde, NAD), mitochondrial (EC 1.2.1.3, 1.2.1.5), encoded by GENE4064502 or GENE4063301 or GENE4068543 or GENE4063811. Rhea 25294, 25295; KEGG R00710; MetaNetX MNXR95749.
- Acetate + ATP -> Acetyl phosphate + ADP in the mitochondrion. acetate kinase, mitochondrial (EC 2.7.2.1, 2.7.2.15), encoded by GENE4067912 or GENE4067912. Rhea 11352, 11353; KEGG R00315; MetaNetX MNXR95269.
- Reduced glutathione + (R)-Lactaldehyde + NAD+ -> (R)-S-Lactoylglutathione + NADH in the cytosol. (R)-Lactaldehyde:NAD+ oxidoreductase (glutathione-formylating), encoded by GENE4062900 or GENE4062900 or GENE4062900 or GENE4062900 or NF. KEGG R03082; MetaNetX MNXR101009.
- (R)-Lactaldehyde + NAD+ <-> Methylglyoxal + NADH in the cytosol. (R)-Lactaldehyde:NAD+_oxidoreductase (EC 1.1.1.78, 1.1.1.79), encoded by GENE4063220. Rhea 24528, 24529; KEGG R02527; MetaNetX MNXR101008.
- Reduced glutathione + Methylglyoxal -> (R)-S-Lactoylglutathione in the cytosol. Lactoylglutathione_lyase (EC 4.4.1.5), encoded by GENE4064725 or NF or NF or GENE4066295. Rhea 19069, 19070; KEGG R02530; MetaNetX MNXR100355.
- 2 Ferricytochrome c + L-Lactate -> 2 Ferrocytochrome c + Pyruvate in the mitochondrion. L-lactate dehydrogenase (cytochrome), no gene assigned.
- 2 Ferricytochrome c + L-Lactate -> 2 Ferrocytochrome c + Pyruvate in the peroxisome. L-Lactate dehydrogenase (ferricytochrome), no gene assigned.
- L-Lactate + NAD+ <-> NADH + Pyruvate in the chloroplast. L-lactate_dehydrogenase (EC 1.1.1.27), no gene assigned. Rhea 23444, 23445; KEGG R00703; MetaNetX MNXR101040.
- CoA + Pyruvate -> Acetyl-CoA + Formate in the chloroplast. pyruvate formate lyase (EC 2.3.1.54), no gene assigned. Rhea 11844, 11845; KEGG R00212; MetaNetX MNXR102514.
- CoA + 2 Oxidized ferredoxin + Pyruvate -> Acetyl-CoA + CO2 + 2 Reduced ferredoxin + 2 H+ in the chloroplast. pyruvate_synthase (EC 1.2.7.1, 1.2.7.11), no gene assigned. KEGG R01196; MetaNetX MNXR103066.
- 2 Oxidized ferredoxin + H2 -> 2 Reduced ferredoxin + 2 H+ in the cytosol. (FeFe)-hydrogenase,_cytoplasm (EC 1.12.7.2, 1.12.99.-), no gene assigned. KEGG R00019; MetaNetX MNXR100757.
- 2 Reduced ferredoxin + 2 H+ -> 2 Oxidized ferredoxin + H2 in the mitochondrion. (FeFe)-hydrogenase,_mitochondria (EC 1.12.7.2, 1.12.99.-), encoded by (GENE4068748 or GENE4063052 or GENE4065474 or GENE4063052 or GENE4068748 or GENE4065474) and GENE4064753. KEGG R00019; MetaNetX MNXR100757.

Subsystem: Pyruvate metabolism